Biotin metabolism in Tannerella forsythia (strain ATCC 43037 / JCM 10827 / FDC 338)
Subsystem of Path2Models BMID000000140859, a genome-scale metabolic model of Tannerella forsythia (strain ATCC 43037 / JCM 10827 / FDC 338). It holds 12 reactions and 9 genes.
The model assigns no subsystems; reactions are grouped by the KEGG pathway of their KEGG reaction, so a group may be only a fragment of its pathway. Arrows are two-way because the pipeline did not curate directions.

1. Biotinyl-5'-AMP:apo-[carboxylase] ligase (AMP-forming), EC 6.3.4.10, 6.3.4.11, 6.3.4.15, 6.3.4.9
   H(+) + AMP + Holo-[carboxylase] ⇌ biotinyl-5'-AMP + Apo-[carboxylase]  (intracellular)
   Genes: BFO_RS02895

2. biotin:CoA ligase (AMP-forming), EC 6.2.1.11, 6.3.4.10, 6.3.4.11, 6.3.4.15, 6.3.4.9
   H(+) + ATP + biotin ⇌ diphosphate(3-) + biotinyl-5'-AMP  (intracellular)
   Genes: BFO_RS02895

3. 6-Carboxyhyxanoate:CoA ligase (AMP-forming), EC 6.2.1.14
   diphosphate(3-) + AMP + pimeloyl-CoA(5-) ⇌ CoA + pimelate(2-) + ATP  (intracellular)
   Genes: MetaCyc_GHRQ_2577_MONOMER

4. 3-hydroxyglutaryl-[acp]-methyl-ester:NADP+ oxidoreductase, EC 1.1.1.100
   H(+) + NADPH + 3-Ketoglutaryl-[acp] methyl ester ⇌ NADP(+) + 3-Hydroxyglutaryl-[acp] methyl ester  (intracellular)
   Genes: fabG or fabG or BFO_RS12500

5. 3-hydroxyglutaryl-[acp]-methyl-ester hydro-lyase, EC 4.2.1.59
   H2O + Enoylglutaryl-[acp] methyl ester ⇌ 3-Hydroxyglutaryl-[acp] methyl ester  (intracellular)
   Genes: BFO_RS10595

6. glutaryl-[acp]-methyl-ester:NADP+ oxidoreductase, EC 1.3.1.10
   H(+) + NADPH + Enoylglutaryl-[acp] methyl ester ⇌ NADP(+) + Glutaryl-[acp] methyl ester  (intracellular)
   Genes: BFO_RS07765

7. glutaryl-[acp]-methyl-ester:malonyl-[acyl-carrier protein] C-acyltransferase (decarboxylating), EC 2.3.1.179, 2.3.1.41
   CO(2) + holo-[acyl-carrier protein] + 3-Ketopimeloyl-[acp] methyl ester ⇌ carboxyacetyl-[acyl-carrier protein] + Glutaryl-[acp] methyl ester  (intracellular)
   Genes: BFO_RS00045 or BFO_RS05685 or fabF

8. malonyl-[acyl-carrier protein]-methyl-ester:malonyl-[acyl-carrier protein] C-acyltransferase, EC 2.3.1.179, 2.3.1.41
   CO(2) + holo-[acyl-carrier protein] + 3-Ketoglutaryl-[acp] methyl ester ⇌ carboxyacetyl-[acyl-carrier protein] + Malonyl-[acp] methyl ester  (intracellular)
   Genes: BFO_RS00045 or BFO_RS05685 or fabF

9. 3-hydroxypimeloyl-[acp]-methyl-ester:NADP+ oxidoreductase, EC 1.1.1.100
   H(+) + NADPH + 3-Ketopimeloyl-[acp] methyl ester ⇌ NADP(+) + 3-Hydroxypimeloyl-[acp] methyl ester  (intracellular)
   Genes: fabG or fabG or BFO_RS12500

10. 3-hydroxypimeloyl-[acp]-methyl-ester hydro-lyase, EC 4.2.1.59
   H2O + Enoylpimeloyl-[acp] methyl ester ⇌ 3-Hydroxypimeloyl-[acp] methyl ester  (intracellular)
   Genes: BFO_RS10595

11. pimelyl-[acyl-carrier protein]-methyl-ester:NADP+ oxidoreductase, EC 1.3.1.10
   H(+) + NADPH + Enoylpimeloyl-[acp] methyl ester ⇌ Pimelyl-[acyl-carrier protein] methyl ester + NADP(+)  (intracellular)
   Genes: BFO_RS07765

12. 6-Carboxyhexanoyl-CoA:L-alanine C-carboxyhexanoyltransferase (decarboxylating), EC 2.3.1.47
   H(+) + L-alanine zwitterion + pimeloyl-CoA(5-) ⇌ 8-amino-7-oxononanoic acid zwitterion + CoA + CO(2)  (intracellular)
   Genes: MetaCyc_GHRQ_2577_MONOMER

Genes: BFO_RS02895, fabG, BFO_RS12500, BFO_RS10595, BFO_RS07765, BFO_RS00045, BFO_RS05685, fabF, MetaCyc_GHRQ_2577_MONOMER